One subsystem of 938288.17 (emmamglass/ProbioticsAndWomensHealth), a genome-scale metabolic model of Fenollaria massiliensis: 3 reactions and 7 genes.
The model file names no subsystems; reactions are grouped by the subsystem or pathway that their identifiers have in BiGG, VMH, KEGG or MetaCyc, so a group may be only a fragment of its pathway.
Identifiers like dsa:Desal_3052 are KEGG genes, often of other species, which seem to stand in for this genome's matching genes.

reaction | equation | compartment | EC | gene rule | PMID
Acetyl-CoA:aralkylamine N-acetyltransferase | Acetyl-CoA + Serotonin -> N-Acetylserotonin + CoA + H+ | cytosol | 2.3.1.87 | dsa:Desal_3052 | -
L-Tryptophan Indole-Lyase (Deaminating; Pyruvate-Forming) | L-Tryptophan + H2O <-> indol + NH3 + Pyruvate | cytosol | 4.1.99.1 | pbq:C3V37_06620 | -
Indole Acetamide Hydrolase | Indole-3-acetamide + H2O -> Indoleacetate + NH3 | cytosol | 3.5.1.4 | paea:R70723_07540 or lagg:B0E33_10030 or cad:Curi_c17470 or paef:R50345_07360 or vei:Veis_0353 | -

Genes: dsa:Desal_3052, pbq:C3V37_06620, paea:R70723_07540, lagg:B0E33_10030, cad:Curi_c17470, paef:R50345_07360, vei:Veis_0353

Subsystem: Tryptophan metabolism